# Carbon fixation pathways in prokaryotes - Cobetia sp. D5
KEGG pathway cobd00720
Organism: Cobetia sp. D5 (Prokaryotes > Bacteria > other Gammaproteobacteria > Cobetia)
The steps and any description are KEGG's general ones. This genome's genes are matched to them by orthology.
Only part of this genome's gene assignments is listed here.
Class: Metabolism > Energy metabolism

[Reactions]
* Acetyl-CoA => Malonyl-CoA. ATP + Acetyl-CoA + HCO3- <=> ADP + Orthophosphate + Malonyl-CoA (R00742, EC 6.4.1.2). Catalysed by acetyl-CoA carboxylase, biotin carboxylase subunit: accC (U0O11_04030); acetyl-CoA carboxylase carboxyl transferase subunit beta: accD (U0O11_05070); acetyl-CoA carboxylase biotin carboxyl carrier protein: accB (U0O11_04035).
* Succinate <=> Fumarate. Quinone + Succinate <=> Hydroquinone + Fumarate (R02164, EC 1.3.5.1). Catalysed by succinate dehydrogenase flavoprotein subunit: sdhA (U0O11_02515); succinate dehydrogenase cytochrome b subunit: sdhC (U0O11_02505); succinate dehydrogenase membrane anchor subunit: sdhD (U0O11_02510).
* Pyruvate => Phosphoenolpyruvate. ATP + Pyruvate + H2O <=> AMP + Phosphoenolpyruvate + Orthophosphate (R00199, EC 2.7.9.2). Catalysed by pyruvate, water dikinase: ppsA (U0O11_12585).
* Phosphoenolpyruvate => Oxaloacetate. Orthophosphate + Oxaloacetate <=> H2O + Phosphoenolpyruvate + CO2 (R00345, EC 4.1.1.31). Catalysed by phosphoenolpyruvate carboxylase: ppc (U0O11_04665).
* Pyruvate => Oxaloacetate. ATP + Pyruvate + HCO3- <=> ADP + Orthophosphate + Oxaloacetate (R00344, EC 6.4.1.1). Catalysed by pyruvate carboxylase subunit A: U0O11_04175; pyruvate carboxylase subunit B: oadA (U0O11_04180).
* Succinate => Succinyl-CoA. ATP + Succinate + CoA <=> ADP + Orthophosphate + Succinyl-CoA (R00405, EC 6.2.1.5). Catalysed by succinyl-CoA synthetase alpha subunit: sucD (U0O11_02545); succinyl-CoA synthetase beta subunit: sucC (U0O11_02540).
* 2-Oxoglutarate => Isocitrate. Isocitrate + NADP+ <=> 2-Oxoglutarate + CO2 + NADPH + H+ (R00267, EC 1.1.1.42). Catalysed by isocitrate dehydrogenase: icd (U0O11_13780).
* Isocitrate => cis-Aconitate. Isocitrate <=> cis-Aconitate + H2O (R01900, EC 4.2.1.3). Catalysed by aconitate hydratase 2 / 2-methylisocitrate dehydratase: acnB (U0O11_12565); aconitate hydratase A / 2-methylisocitrate dehydratase: acnA (U0O11_15845).
* cis-Aconitate => Citrate. Citrate <=> cis-Aconitate + H2O (R01325, EC 4.2.1.3). Catalysed by aconitate hydratase 2 / 2-methylisocitrate dehydratase: acnB; aconitate hydratase A / 2-methylisocitrate dehydratase: acnA.
* 10-Formyltetrahydrofolate => 5,10-Methenyltetrahydrofolate. 5,10-Methenyltetrahydrofolate + H2O <=> 10-Formyltetrahydrofolate + H+ (R01655, EC 3.5.4.9). Catalysed by methylenetetrahydrofolate dehydrogenase (NADP+) / methenyltetrahydrofolate cyclohydrolase: folD (U0O11_12520).
* 5,10-Methenyltetrahydrofolate => 5,10-Methylenetetrahydrofolate. 5,10-Methylenetetrahydrofolate + NADP+ <=> 5,10-Methenyltetrahydrofolate + NADPH (R01220, EC 1.5.1.5). Catalysed by methylenetetrahydrofolate dehydrogenase (NADP+) / methenyltetrahydrofolate cyclohydrolase: folD.
* Acetyl-CoA <=> Acetyl phosphate. Acetyl-CoA + Orthophosphate <=> CoA + Acetyl phosphate (R00230, EC 2.3.1.8). Catalysed by phosphate acetyltransferase: pta (U0O11_12845).
* Acetate => Acetyl-CoA. ATP + Acetate + CoA <=> AMP + Diphosphate + Acetyl-CoA (R00235, EC 6.2.1.1). Catalysed by acetyl-CoA synthetase: U0O11_02745, acs (U0O11_14845).
